Ubiquinone and other terpenoid-quinone biosynthesis in Clostridium botulinum CDC66177
Subsystem of AGORA2 Clostridium botulinum CDC66177, a genome-scale metabolic model of Clostridium botulinum CDC66177, version 2.01. It holds 18 reactions.

1. Chorismate pyruvate lyase, EC 4.1.3.40
   chorismate -> 4-hydroxybenzoate + Pyruvate  (cytosol)
   MetaNetX MNXR1161

2. Hydroxybenzoate octaprenyltransferase, EC 2.5.1.39
   4-hydroxybenzoate + all-trans-Octaprenyl diphosphate -> 3-Octaprenyl-4-hydroxybenzoate + Diphosphate  (cytosol)
   MetaNetX MNXR55621

3. Octaprenyl-hydroxybenzoate decarboxylase, EC 4.1.1.-
   3-Octaprenyl-4-hydroxybenzoate + H+ -> 2-Octaprenylphenol + CO2  (cytosol)
   MetaNetX MNXR3978

4. 2-Octaprenylphenol hydroxylase (anaerobic)
   2-Octaprenylphenol + 2 ATP + 3 H2O + NAD+ -> 2-Octaprenyl-6-hydroxyphenol + 2 ADP + 3 H+ + NADH + 2 phosphate  (cytosol)
   MetaNetX MNXR3981

5. 2-octaprenyl-6-hydroxyphenol methylase, EC 2.1.1.222, 2.1.1.64
   2-Octaprenyl-6-hydroxyphenol + S-Adenosyl-L-methionine -> 2-Octaprenyl-6-methoxyphenol + S-Adenosyl-L-homocysteine + H+  (cytosol)
   MetaNetX MNXR3953

6. 2-octaprenyl-6-methoxyphenol hydroxylase (anaerobic), EC 1.14.13.-
   2-Octaprenyl-6-methoxyphenol + 2 ATP + 3 H2O + NAD+ -> 2-Octaprenyl-6-methoxy-1,4-benzoquinol + 2 ADP + 3 H+ + NADH + 2 phosphate  (cytosol)

7. 2-Octaprenyl-6-methoxy-benzoquinol methylase, EC 2.1.1.201
   2-Octaprenyl-6-methoxy-1,4-benzoquinol + S-Adenosyl-L-methionine -> 2-Octaprenyl-3-methyl-6-methoxy- 1,4-benzoquinol + S-Adenosyl-L-homocysteine + H+  (cytosol)
   MetaNetX MNXR69584

8. 2-Octaprenyl-3-methyl-6-methoxy-1,4-benzoquinol hydroxylase (anaerobic), EC 1.14.13.-
   2-Octaprenyl-3-methyl-6-methoxy- 1,4-benzoquinol + 2 ATP + 3 H2O + NAD+ -> 2-Octaprenyl-3-methyl-5-hydroxy-6-methoxy-1,4-benzoquinol + 2 ADP + 3 H+ + NADH + 2 phosphate  (cytosol)
   MetaNetX MNXR69587

9. 3-Dimethylubiquinonol 3-methyltransferase, EC 2.1.1.64
   2-Octaprenyl-3-methyl-5-hydroxy-6-methoxy-1,4-benzoquinol + S-Adenosyl-L-methionine -> S-Adenosyl-L-homocysteine + H+ + Ubiquinol-8  (cytosol)
   MetaNetX MNXR1632

10. S-adenosylmethione:2-demthylmenaquinone methyltransferase (menaquinone 7), reversed, EC 2.1.1.163
   S-Adenosyl-L-homocysteine + H+ + Menaquinone 7 -> 2-Demethylmenaquinone 7 + S-Adenosyl-L-methionine  (cytosol)
   MetaNetX MNXR81103

11. 1,4-dihydroxy-2-naphthoate polyprenyltransferase, EC 2.5.1.74
   2-Demethylmenaquinone 7 + CO2 + NADH + Diphosphate -> 1,4-Dihydroxy-2-naphthoate + all-trans-Heptaprenyl diphosphate + NAD+  (cytosol)
   MetaNetX MNXR79883

12. 1,4-dihydroxy-2-naphthoate octaprenyltransferase, EC 2.5.1.74
   1,4-Dihydroxy-2-naphthoate + H+ + all-trans-Octaprenyl diphosphate -> 2-Demethylmenaquinol 8 + CO2 + Diphosphate  (cytosol)
   MetaNetX MNXR55224

13. S-adenosylmethione:2-demthylmenaquinole methyltransferase (menaquinone 8), EC 2.1.1.163
   2-Demethylmenaquinol 8 + S-Adenosyl-L-methionine -> S-Adenosyl-L-homocysteine + H+ + Menaquinol 8  (cytosol)
   MetaNetX MNXR710

14. 2 succinyl 6 hydroxy 2 4 cyclohexadiene 1 carboxylate synthase, EC 4.2.99.20, 2.2.1.9
   2-Oxoglutarate + H+ + Isochorismate <-> 2-Succinyl-6-hydroxy-2,4-cyclohexadiene-1-carboxylate + CO2 + Pyruvate  (cytosol)
   MetaNetX MNXR27537

15. O-succinylbenzoate-CoA synthase, EC 4.2.1.-
   2-Succinyl-6-hydroxy-2,4-cyclohexadiene-1-carboxylate -> H2O + o-Succinylbenzoate  (cytosol)
   MetaNetX MNXR4945

16. o-succinylbenzoate-CoA ligase, EC 6.2.1.26
   ATP + CoA + o-Succinylbenzoate -> AMP + Diphosphate + O-Succinylbenzoyl-CoA  (cytosol)
   MetaNetX MNXR4944

17. naphthoate synthase, EC 4.1.3.36
   O-Succinylbenzoyl-CoA -> CoA + 1,4-Dihydroxy-2-naphthoate  (cytosol)
   MetaNetX MNXR3857

18. isochorismate synthase, EC 5.4.99.6
   chorismate <-> Isochorismate  (cytosol)
   MetaNetX MNXR3070